SRR9220398.asm1 (Gibbons-Lab/2021_microbiome_course_data): Tyrosine, Tryptophan, and Phenylalanine Metabolism
Organism: an organism or community that the file does not name
24 reactions and 32 genes.
The model file names no subsystems; reactions are grouped by the subsystem or pathway that their identifiers have in BiGG, VMH, KEGG or MetaCyc, so a group may be only a fragment of its pathway.

1. Amidase (AMID2), EC 3.5.1.11, 3.5.1.4
   H2O + 2 Phenylacetamide => Ammonium + Phenylacetic acid  (cytosol)
   Genes: k141_432_23 or k141_96_37

2. 3-deoxy-D-arabino-heptulosonate 7-phosphate synthetase (DDPA), EC 2.5.1.54
   D-Erythrose 4-phosphate + H2O + Phosphoenolpyruvate => 2-Dehydro-3-deoxy-D-arabino-heptonate 7-phosphate + Phosphate  (cytosol)
   Genes: k141_1397_6 or k141_449_61

3. 3-dehydroquinate synthase (DHQS), EC 4.2.3.4
   2-Dehydro-3-deoxy-D-arabino-heptonate 7-phosphate => 3-Dehydroquinate + Phosphate  (cytosol)
   Genes: k141_449_60

4. 3-dehydroquinate dehydratase, irreversible (DHQTi), EC 4.2.1.10
   3-Dehydroquinate => 3-Dehydroshikimate + H2O  (cytosol)
   Genes: k141_261_22 or k141_449_60 or k141_680_62 or k141_782_1 or k141_993_6

5. Shikimate dehydrogenase (SHK3Dr), EC 1.1.1.25, 1.1.1.282
   3-Dehydroshikimate + H+ + NADPH <=> NADP+ + Shikimate  (cytosol)
   Genes: k141_1397_7 or k141_449_60

6. Shikimate kinase (SHKK), EC 2.7.1.71
   ATP + Shikimate => ADP + H+ + Shikimate 5-phosphate  (cytosol)
   Genes: k141_449_56 or k141_449_60

7. 3-phosphoshikimate 1-carboxyvinyltransferase (PSCVT), EC 2.5.1.19
   Phosphoenolpyruvate + Shikimate 5-phosphate <=> 5-O-(1-Carboxyvinyl)-3-phosphoshikimate + Phosphate  (cytosol)
   Genes: k141_449_57 or k141_449_60

8. Chorismate synthase (CHORS), EC 4.2.3.5
   5-O-(1-Carboxyvinyl)-3-phosphoshikimate => Chorismate + Phosphate  (cytosol)
   Genes: k141_449_59

9. Anthranilate synthase (ANS), EC 4.1.3.27
   Chorismate + L-Glutamine => Anthranilate + L-Glutamate + H+ + Pyruvate  (cytosol)
   Genes: k141_1420_5 or k141_1420_6 or k141_1420_7 or (k141_1420_4 and k141_1420_7) or (k141_1420_5 and k141_1420_7) or (k141_1420_6 and k141_1420_7)

10. Anthranilate phosphoribosyltransferase (ANPRT), EC 2.4.2.18
   Anthranilate + 5-Phospho-alpha-D-ribose 1-diphosphate => Diphosphate + N-(5-Phospho-D-ribosyl)anthranilate  (cytosol)
   Genes: k141_1420_5 or k141_1420_7

11. Phosphoribosylanthranilate isomerase (irreversible) (PRAIi), EC 5.3.1.24
   N-(5-Phospho-D-ribosyl)anthranilate => 1-(2-Carboxyphenylamino)-1-deoxy-D-ribulose 5-phosphate  (cytosol)
   Genes: k141_1420_3 or k141_1420_4 or k141_286_1

12. Indole-3-glycerol-phosphate synthase (IGPS), EC 4.1.1.48
   1-(2-Carboxyphenylamino)-1-deoxy-D-ribulose 5-phosphate + H+ => C'-(3-Indolyl)-glycerol 3-phosphate + CO2 + H2O  (cytosol)
   Genes: k141_1420_4

13. Tryptophan synthase (indoleglycerol phosphate) (TRPS1), EC 4.2.1.20
   C'-(3-Indolyl)-glycerol 3-phosphate + L-Serine => Glyceraldehyde 3-phosphate + H2O + L-Tryptophan  (cytosol)
   Genes: k141_1420_1 or k141_1420_2 or (k141_1420_1 and k141_1420_2)

14. Tryptophan synthase (indoleglycerol phosphate) (TRPS3), EC 4.1.2.8, 4.2.1.20
   C'-(3-Indolyl)-glycerol 3-phosphate => Glyceraldehyde 3-phosphate + Indole  (cytosol)
   Genes: k141_1420_1 or k141_1420_2 or (k141_1420_1 and k141_1420_2)

15. Tryptophan synthase (indole) (TRPS2), EC 4.2.1.122, 4.2.1.20
   Indole + L-Serine => H2O + L-Tryptophan  (cytosol)
   Genes: k141_1420_2 or (k141_1420_1 and k141_1420_2)

16. Phenylalanine transaminase (PHETA1), EC 2.6.1.1, 2.6.1.5, 2.6.1.57, 2.6.1.9
   2-Oxoglutarate + L-Phenylalanine <=> L-Glutamate + Phenylpyruvate  (cytosol)
   Genes: k141_1026_2 or k141_1158_16 or k141_205_50 or k141_286_2 or k141_449_75 or k141_49_29 or k141_620_57 or k141_620_97

17. Tyrosine transaminase (TYRTA), EC 2.6.1.1, 2.6.1.5, 2.6.1.57, 2.6.1.9
   2-Oxoglutarate + L-Tyrosine <=> 3-(4-Hydroxyphenyl)pyruvate + L-Glutamate  (cytosol)
   Genes: k141_1026_2 or k141_1158_16 or k141_205_50 or k141_286_2 or k141_449_75 or k141_49_29 or k141_620_57 or k141_620_97

18. Tyrosine transaminase  irreversible (TYRTAi), EC 2.6.1.1, 2.6.1.5, 2.6.1.57, 2.6.1.9
   3-(4-Hydroxyphenyl)pyruvate + L-Glutamate => 2-Oxoglutarate + L-Tyrosine  (cytosol)
   Genes: k141_49_29

19. Chorismate mutase (CHORM), EC 5.4.99.5
   Chorismate => Prephenate  (cytosol)
   Genes: k141_1397_6 or k141_449_55 or k141_449_61 or k141_489_36

20. Prephenate dehydrogenase (PPND), EC 1.3.1.12
   NAD+ + Prephenate => 3-(4-Hydroxyphenyl)pyruvate + CO2 + NADH  (cytosol)
   Genes: k141_449_57 or k141_449_58

21. Prephenate dehydrogenase  NADP (PPND2), EC 1.3.1.13
   NADP+ + Prephenate => 3-(4-Hydroxyphenyl)pyruvate + CO2 + NADPH  (cytosol)
   Genes: k141_449_58

22. Prephenate dehydratase (PPNDH), EC 4.2.1.51, 4.2.1.91
   H+ + Prephenate => CO2 + H2O + Phenylpyruvate  (cytosol)
   Genes: k141_449_55 or k141_489_36

23. Quinate dehydrogenase (QUINDH), EC 1.1.1.24, 1.1.1.282
   NAD+ + Quinate => 3-Dehydroquinate + H+ + NADH  (cytosol)
   Genes: k141_1397_7

24. Quinate dehydrogenase (NADP) (QUINDHyi)
   NADP+ + Quinate => 3-Dehydroquinate + H+ + NADPH  (cytosol)
   Genes: k141_1397_7